Purine synthesis in Enterococcus faecium TX0133a04
Subsystem of AGORA2 Enterococcus faecium TX0133a04, a genome-scale metabolic model of Enterococcus faecium TX0133a04, version 2.01. It holds 11 reactions and 13 genes.

- N6-(1,2-Dicarboxyethyl)-AMP ⇌ AMP + Fumarate in the cytosol. adenylsuccinate lyase (EC 4.3.2.2), encoded by (HMPREF9525_RS06380 or purB [WP_002288023.1]) or (purB [WP_002288023.1] or HMPREF9525_RS06380). Rhea 16856; KEGG R01083; MetaNetX MNXR95493.
- (S)-2-[5-Amino-1-(5-phospho-D-ribosyl)imidazole-4-carboxamido]succinate ⇌ 5-Amino-1-(5-Phospho-D-ribosyl)imidazole-4-carboxamide + Fumarate in the cytosol. adenylosuccinate lyase (EC 4.3.2.2), encoded by (HMPREF9525_RS06380 or purB [WP_002288023.1]) or (purB [WP_002288023.1] or HMPREF9525_RS06380). MetaNetX MNXR95494.
- 10-Formyltetrahydrofolate + 5-Amino-1-(5-Phospho-D-ribosyl)imidazole-4-carboxamide ⇌ 5-Formamido-1-(5-phospho-D-ribosyl)imidazole-4-carboxamide + 5,6,7,8-Tetrahydrofolate in the cytosol. Phosphoribosylaminoimidazolecarboxamide Formyltransferase (EC 2.1.2.3), encoded by 749523.3.1314_12.peg. Rhea 22195; KEGG R04560; MetaNetX MNXR95639.
- H2O + IMP ⇌ 5-Formamido-1-(5-phospho-D-ribosyl)imidazole-4-carboxamide in the cytosol. IMP Cyclohydrolase (EC 2.1.2.3, 3.5.4.10), encoded by 749523.3.1314_12.peg. Rhea 18448; KEGG R01127; MetaNetX MNXR100783.
- L-glutamine + H2O + 5-Phospho-alpha-D-ribose 1-diphosphate → L-glutamate + Diphosphate + 5-Phospho-beta-D-ribosylamine in the cytosol. Glutamine Phosphoribosyldiphosphate Amidotransferase (EC 2.4.2.14), encoded by 749523.3.1311.peg. Rhea 14908; KEGG R01072; MetaNetX MNXR100287.
- ATP + Glycine + 5-Phospho-beta-D-ribosylamine → ADP + N1-(5-Phospho-D-ribosyl)glycinamide + H+ + phosphate in the cytosol. phosphoribosylglycinamide synthetase (EC 6.3.4.13), encoded by 749523.3.1315.peg. MetaNetX MNXR69784.
- 10-Formyltetrahydrofolate + N1-(5-Phospho-D-ribosyl)glycinamide → N2-Formyl-N1-(5-phospho-D-ribosyl)glycinamide + H+ + 5,6,7,8-Tetrahydrofolate in the cytosol. phosphoribosylglycinamide formyltransferase, irreversible (EC 2.1.2.2), encoded by 749523.3.1313_3.peg. MetaNetX MNXR2551.
- ATP + N2-Formyl-N1-(5-phospho-D-ribosyl)glycinamide + L-glutamine + H2O → ADP + 2-(Formamido)-N1-(5-phospho-D-ribosyl)acetamidine + L-glutamate + H+ + phosphate in the cytosol. Phosphoribosylformylglycinamidine Synthase (EC 6.3.5.3), encoded by 749523.3.1308_7.peg or 749523.3.1309_6.peg or 749523.3.1310_5.peg. MetaNetX MNXR103165.
- ATP + 2-(Formamido)-N1-(5-phospho-D-ribosyl)acetamidine → ADP + 5-amino-1-(5-phospho-D-ribosyl)imidazole + 2 H+ + phosphate in the cytosol. phosphoribosylaminoimidazole synthase (EC 6.3.3.1), encoded by 749523.3.1312_8.peg. MetaNetX MNXR103157.
- 5-amino-1-(5-phospho-D-ribosyl)imidazole + ATP + Bicarbonate → 5-amino-1-(5-phospho-D-ribosyl)imidazole-4-carboxylate + ADP + H+ + phosphate in the cytosol. Phosphoribosylaminoimidazole carboxylase (EC 4.1.1.21), encoded by 749523.3.1303_22.peg or 749523.3.1304_9.peg. MetaNetX MNXR79878.
- 5-amino-1-(5-phospho-D-ribosyl)imidazole-4-carboxylate + L-aspartate + ATP → (S)-2-[5-Amino-1-(5-phospho-D-ribosyl)imidazole-4-carboxamido]succinate + ADP + H+ + phosphate in the cytosol. phosphoribosylaminoimidazolesuccinocarboxamide synthase (EC 6.3.2.6), encoded by 749523.3.1307_10.peg. MetaNetX MNXR103158.

Genes: HMPREF9525_RS06380, purB, 749523.3.1314_12.peg, 749523.3.1303_22.peg, 749523.3.1304_9.peg, 749523.3.1313_3.peg, 749523.3.1311.peg, 749523.3.1315.peg, 749523.3.1312_8.peg, 749523.3.1307_10.peg, 749523.3.1308_7.peg, 749523.3.1309_6.peg, 749523.3.1310_5.peg